Metabolic pathways - Acetobacterium malicum subsp. dehalogenans (part 1 of 3)
KEGG pathway amaj01100
Organism: Acetobacterium malicum subsp. dehalogenans (Prokaryotes > Bacteria > Clostridia > Acetobacterium)
The steps and any description are KEGG's general ones. This genome's genes are matched to them by orthology.
Only part of this genome's gene assignments is listed here.
Class: Pathway map

Valine/isoleucine biosynthesis, pyruvate => valine / 2-oxobutanoate => isoleucine (module M00019, complete in this genome)
Step 1: Pyruvate <=> (S)-2-Acetolactate. (S)-2-Acetolactate + CO2 <=> 2 Pyruvate (R00226, EC 2.2.1.6). Catalysed by acetolactate synthase I/III small subunit: ilvN (ACIUZZ_11195).
Step 2: (S)-2-Acetolactate <=> 3-Hydroxy-3-methyl-2-oxobutanoic acid (R05071, EC 1.1.1.86). Catalysed by ketol-acid reductoisomerase: ilvC (ACIUZZ_13750).
Step 3: 3-Hydroxy-3-methyl-2-oxobutanoic acid => (R)-2,3-Dihydroxy-3-methylbutanoate. (R)-2,3-Dihydroxy-3-methylbutanoate + NADP+ <=> 3-Hydroxy-3-methyl-2-oxobutanoic acid + NADPH + H+ (R04440, EC 1.1.1.86). Catalysed by ketol-acid reductoisomerase: ilvC.
  Alternative to steps 2-3: (S)-2-Acetolactate => (R)-2,3-Dihydroxy-3-methylbutanoate. (R)-2,3-Dihydroxy-3-methylbutanoate + NADP+ <=> (S)-2-Acetolactate + NADPH + H+ (R04439, EC 1.1.1.86). Catalysed by ketol-acid reductoisomerase: ilvC.
Step 4: (R)-2,3-Dihydroxy-3-methylbutanoate <=> 3-Methyl-2-oxobutanoic acid. (R)-2,3-Dihydroxy-3-methylbutanoate <=> 3-Methyl-2-oxobutanoic acid + H2O (R04441, EC 4.2.1.9). Catalysed by dihydroxy-acid dehydratase: ilvD (ACIUZZ_13730).
Step 5: 3-Methyl-2-oxobutanoic acid <=> L-Valine. Reaction R01214.
Step 6: New starting compound: 2-Oxobutanoate <=> (S)-2-Aceto-2-hydroxybutanoate. Pyruvate + 2-Oxobutanoate <=> (S)-2-Aceto-2-hydroxybutanoate + CO2 (R08648, EC 2.2.1.6). Catalysed by acetolactate synthase I/III small subunit: ilvN.
Step 7: (S)-2-Aceto-2-hydroxybutanoate <=> (R)-3-Hydroxy-3-methyl-2-oxopentanoate (R05069, EC 1.1.1.86). Catalysed by ketol-acid reductoisomerase: ilvC.
Step 8: (R)-3-Hydroxy-3-methyl-2-oxopentanoate => (R)-2,3-Dihydroxy-3-methylpentanoate. (R)-2,3-Dihydroxy-3-methylpentanoate + NADP+ <=> (R)-3-Hydroxy-3-methyl-2-oxopentanoate + NADPH + H+ (R05068, EC 1.1.1.86). Catalysed by ketol-acid reductoisomerase: ilvC.
Step 9: (R)-2,3-Dihydroxy-3-methylpentanoate <=> (S)-3-Methyl-2-oxopentanoic acid. (R)-2,3-Dihydroxy-3-methylpentanoate <=> (S)-3-Methyl-2-oxopentanoic acid + H2O (R05070, EC 4.2.1.9). Catalysed by dihydroxy-acid dehydratase: ilvD.
Step 10: (S)-3-Methyl-2-oxopentanoic acid <=> L-Isoleucine. Reaction R02199.

Histidine biosynthesis, PRPP => histidine (module M00026, complete in this genome)
Step 1: 5-Phospho-alpha-D-ribose 1-diphosphate <=> 1-(5-Phospho-D-ribosyl)-ATP. 1-(5-Phospho-D-ribosyl)-ATP + Diphosphate <=> ATP + 5-Phospho-alpha-D-ribose 1-diphosphate (R01071, EC 2.4.2.17). Catalysed by ATP phosphoribosyltransferase: hisG (ACIUZZ_11655).
Step 2: 1-(5-Phospho-D-ribosyl)-ATP <=> Phosphoribosyl-AMP. 1-(5-Phospho-D-ribosyl)-ATP + H2O <=> Phosphoribosyl-AMP + Diphosphate (R04035, EC 3.6.1.31). Catalysed by phosphoribosyl-AMP cyclohydrolase / phosphoribosyl-ATP pyrophosphohydrolase: hisIE (ACIUZZ_11690).
Step 3: Phosphoribosyl-AMP <=> 5-(5-Phospho-D-ribosylaminoformimino)-1-(5-phosphoribosyl)-imidazole-4-carboxamide. Phosphoribosyl-AMP + H2O <=> 5-(5-Phospho-D-ribosylaminoformimino)-1-(5-phosphoribosyl)-imidazole-4-carboxamide (R04037, EC 3.5.4.19). Catalysed by phosphoribosyl-AMP cyclohydrolase / phosphoribosyl-ATP pyrophosphohydrolase: hisIE.
Step 4: 5-(5-Phospho-D-ribosylaminoformimino)-1-(5-phosphoribosyl)-imidazole-4-carboxamide <=> N-(5'-Phospho-D-1'-ribulosylformimino)-5-amino-1-(5''-phospho-D-ribosyl)-4-imidazolecarboxamide. Reaction R04640.
Step 5: N-(5'-Phospho-D-1'-ribulosylformimino)-5-amino-1-(5''-phospho-D-ribosyl)-4-imidazolecarboxamide <=> D-erythro-1-(Imidazol-4-yl)glycerol 3-phosphate. N-(5'-Phospho-D-1'-ribulosylformimino)-5-amino-1-(5''-phospho-D-ribosyl)-4-imidazolecarboxamide + L-Glutamine <=> D-erythro-1-(Imidazol-4-yl)glycerol 3-phosphate + 1-(5'-Phosphoribosyl)-5-amino-4-imidazolecarboxamide + L-Glutamate (R04558, EC 4.3.2.10). Catalysed by imidazole glycerol-phosphate synthase subunit HisF: hisF (ACIUZZ_11685); imidazole glycerol-phosphate synthase subunit HisH: hisH (ACIUZZ_11675).
Step 6: D-erythro-1-(Imidazol-4-yl)glycerol 3-phosphate <=> 3-(Imidazol-4-yl)-2-oxopropyl phosphate. Reaction R03457.
Step 7: 3-(Imidazol-4-yl)-2-oxopropyl phosphate <=> L-Histidinol phosphate. L-Histidinol phosphate + 2-Oxoglutarate <=> 3-(Imidazol-4-yl)-2-oxopropyl phosphate + L-Glutamate (R03243, EC 2.6.1.9). Catalysed by histidinol-phosphate aminotransferase: hisC (ACIUZZ_11665).
Step 8: L-Histidinol phosphate <=> L-Histidinol. L-Histidinol phosphate + H2O <=> L-Histidinol + Orthophosphate (R03013, EC 3.1.3.15). Catalysed by histidinol-phosphatase (PHP family): hisJ (ACIUZZ_13880).
Step 9: L-Histidinol <=> L-Histidinal. L-Histidinol + NAD+ <=> L-Histidinal + NADH + H+ (R03012, EC 1.1.1.23). Catalysed by histidinol dehydrogenase: hisD (ACIUZZ_11660).
Step 10: L-Histidinal <=> L-Histidine. L-Histidinal + H2O + NAD+ <=> L-Histidine + NADH + H+ (R01163, EC 1.1.1.23). Catalysed by histidinol dehydrogenase: hisD.

Shikimate pathway, phosphoenolpyruvate + erythrose-4P => chorismate (module M00022, complete in this genome)
Step 1: Phosphoenolpyruvate + D-Erythrose 4-phosphate <=> 2-Dehydro-3-deoxy-D-arabino-heptonate 7-phosphate. Phosphoenolpyruvate + D-Erythrose 4-phosphate + H2O <=> 2-Dehydro-3-deoxy-D-arabino-heptonate 7-phosphate + Orthophosphate (R01826, EC 2.5.1.54). Catalysed by 3-deoxy-7-phosphoheptulonate synthase: ACIUZZ_16665; 3-deoxy-7-phosphoheptulonate synthase: aroF (ACIUZZ_17150).
Step 2: 2-Dehydro-3-deoxy-D-arabino-heptonate 7-phosphate <=> 3-Dehydroquinate. 2-Dehydro-3-deoxy-D-arabino-heptonate 7-phosphate <=> 3-Dehydroquinate + Orthophosphate (R03083, EC 4.2.3.4). Catalysed by 3-dehydroquinate synthase: aroB (ACIUZZ_04840).
Step 3: 3-Dehydroquinate <=> 3-Dehydroshikimate. 3-Dehydroquinate <=> 3-Dehydroshikimate + H2O (R03084, EC 4.2.1.10). Catalysed by 3-dehydroquinate dehydratase I: aroD (ACIUZZ_03475).
Step 4: 3-Dehydroshikimate <=> Shikimate. Reaction R02413.
Step 5: Shikimate <=> Shikimate 3-phosphate. Reaction R02412.
Step 6: Shikimate 3-phosphate <=> 5-O-(1-Carboxyvinyl)-3-phosphoshikimate. Phosphoenolpyruvate + Shikimate 3-phosphate <=> Orthophosphate + 5-O-(1-Carboxyvinyl)-3-phosphoshikimate (R03460, EC 2.5.1.19). Catalysed by 3-phosphoshikimate 1-carboxyvinyltransferase: aroA (ACIUZZ_04845).
Step 7: 5-O-(1-Carboxyvinyl)-3-phosphoshikimate <=> Chorismate. 5-O-(1-Carboxyvinyl)-3-phosphoshikimate <=> Chorismate + Orthophosphate (R01714, EC 4.2.3.5). Catalysed by chorismate synthase: aroC (ACIUZZ_04850).

Glycolysis, core module involving three-carbon compounds (module M00002, complete in this genome)
Step 1: Glycerone phosphate <=> D-Glyceraldehyde 3-phosphate. D-Glyceraldehyde 3-phosphate <=> Glycerone phosphate (R01015, EC 5.3.1.1). Catalysed by triosephosphate isomerase (TIM): tpiA (ACIUZZ_05950).
Step 2: D-Glyceraldehyde 3-phosphate <=> 3-Phospho-D-glyceroyl phosphate. D-Glyceraldehyde 3-phosphate + Orthophosphate + NAD+ <=> 3-Phospho-D-glyceroyl phosphate + NADH + H+ (R01061, EC 1.2.1.12). Catalysed by glyceraldehyde 3-phosphate dehydrogenase (phosphorylating): gap (ACIUZZ_05940).
Step 3: 3-Phospho-D-glyceroyl phosphate <=> 3-Phospho-D-glycerate. Reaction R01512.
Step 4: 3-Phospho-D-glycerate <=> 2-Phospho-D-glycerate. 2-Phospho-D-glycerate <=> 3-Phospho-D-glycerate (R01518, EC 5.4.2.12). Catalysed by 2,3-bisphosphoglycerate-independent phosphoglycerate mutase: gpmI (ACIUZZ_05955).
Step 5: 2-Phospho-D-glycerate <=> Phosphoenolpyruvate. 2-Phospho-D-glycerate <=> Phosphoenolpyruvate + H2O (R00658, EC 4.2.1.11). Catalysed by enolase 1/2/3: eno (ACIUZZ_16940).
Step 6: Phosphoenolpyruvate <=> Pyruvate. ATP + Pyruvate <=> ADP + Phosphoenolpyruvate (R00200, EC 2.7.1.40). Catalysed by pyruvate kinase: pyk (ACIUZZ_14375).

UDP-MurNAc biosynthesis, Fru-6P => UDP-MurNAc (module M00995, complete in this genome)
Step 1: D-Fructose 6-phosphate <=> D-Glucosamine 6-phosphate. L-Glutamine + D-Fructose 6-phosphate <=> L-Glutamate + D-Glucosamine 6-phosphate (R00768, EC 2.6.1.16). Catalysed by glutamine---fructose-6-phosphate transaminase (isomerizing): glmS (ACIUZZ_06315).
Step 2: D-Glucosamine 6-phosphate <=> alpha-D-Glucosamine 1-phosphate. Reaction R02060.
Step 3: alpha-D-Glucosamine 1-phosphate <=> N-Acetyl-alpha-D-glucosamine 1-phosphate. Acetyl-CoA + alpha-D-Glucosamine 1-phosphate <=> CoA + N-Acetyl-alpha-D-glucosamine 1-phosphate (R05332, EC 2.3.1.157). Catalysed by bifunctional UDP-N-acetylglucosamine pyrophosphorylase / glucosamine-1-phosphate N-acetyltransferase: glmU (ACIUZZ_02640).
Step 4: N-Acetyl-alpha-D-glucosamine 1-phosphate <=> UDP-N-acetyl-alpha-D-glucosamine. UTP + N-Acetyl-alpha-D-glucosamine 1-phosphate <=> Diphosphate + UDP-N-acetyl-alpha-D-glucosamine (R00416, EC 2.7.7.23). Catalysed by bifunctional UDP-N-acetylglucosamine pyrophosphorylase / glucosamine-1-phosphate N-acetyltransferase: glmU.
Step 5: UDP-N-acetyl-alpha-D-glucosamine <=> UDP-N-acetyl-3-(1-carboxyvinyl)-D-glucosamine. Reaction R00660.
Step 6: UDP-N-acetyl-3-(1-carboxyvinyl)-D-glucosamine <=> UDP-N-acetylmuramate. UDP-N-acetylmuramate + NAD+ <=> UDP-N-acetyl-3-(1-carboxyvinyl)-D-glucosamine + NADH + H+ (R03191, EC 1.3.1.98). Catalysed by UDP-N-acetylmuramate dehydrogenase: murB (ACIUZZ_04310). Alternatively: UDP-N-acetylmuramate + NADP+ <=> UDP-N-acetyl-3-(1-carboxyvinyl)-D-glucosamine + NADPH + H+ (R03192, EC 1.3.1.98). Catalysed by UDP-N-acetylmuramate dehydrogenase: murB.

Pyruvate oxidation, pyruvate => acetyl-CoA (module M00307, complete in this genome)
Step 1: Pyruvate + Thiamin diphosphate => 2-(alpha-Hydroxyethyl)thiamine diphosphate. Pyruvate + Thiamin diphosphate <=> 2-(alpha-Hydroxyethyl)thiamine diphosphate + CO2 (R00014, EC 2.2.1.6). Catalysed by acetolactate synthase I/III small subunit: ilvN.
Step 2: 2-(alpha-Hydroxyethyl)thiamine diphosphate + Enzyme N6-(lipoyl)lysine => [Dihydrolipoyllysine-residue acetyltransferase] S-acetyldihydrolipoyllysine + Thiamin diphosphate. Reaction R03270.
Step 3: [Dihydrolipoyllysine-residue acetyltransferase] S-acetyldihydrolipoyllysine => Acetyl-CoA + Enzyme N6-(dihydrolipoyl)lysine. Reaction R02569.
  Alternative to steps 1-3: Pyruvate <=> Acetyl-CoA. Pyruvate + CoA + NAD+ <=> Acetyl-CoA + CO2 + NADH + H+ (R00209, EC 1.2.1.104). Catalysed by dihydrolipoyl dehydrogenase: lpdA (ACIUZZ_00810), lpdA (ACIUZZ_04120), lpdA (ACIUZZ_12495), lpdA (ACIUZZ_14285). Alternatively: 2 Reduced ferredoxin + Acetyl-CoA + CO2 + 2 H+ <=> 2 Oxidized ferredoxin + Pyruvate + CoA (R01196, EC 1.2.7.1). Catalysed by pyruvate-ferredoxin/flavodoxin oxidoreductase: nifJ (ACIUZZ_06030). Alternatively: Pyruvate + CoA + Oxidized flavodoxin <=> Acetyl-CoA + CO2 + Reduced flavodoxin (R10866, EC 1.2.8.1). Catalysed by pyruvate-ferredoxin/flavodoxin oxidoreductase: nifJ.
Step 4: Enzyme N6-(dihydrolipoyl)lysine <=> Enzyme N6-(lipoyl)lysine. Enzyme N6-(dihydrolipoyl)lysine + NAD+ <=> Enzyme N6-(lipoyl)lysine + NADH + H+ (R07618, EC 1.8.1.4). Catalysed by dihydrolipoyl dehydrogenase: lpdA.

Tryptophan biosynthesis, chorismate => tryptophan (module M00023, complete in this genome)
Step 1: Chorismate <=> Anthranilate. Chorismate + Ammonia <=> Anthranilate + Pyruvate + H2O (R00985, EC 4.1.3.27). Catalysed by anthranilate synthase component I: trpE (ACIUZZ_10035). Alternatively: Chorismate + L-Glutamine <=> Anthranilate + Pyruvate + L-Glutamate (R00986, EC 4.1.3.27). Catalysed by anthranilate synthase component I: trpE.
Step 2: Anthranilate <=> N-(5-Phospho-D-ribosyl)anthranilate. Reaction R01073.
Step 3: N-(5-Phospho-D-ribosyl)anthranilate <=> 1-(2-Carboxyphenylamino)-1-deoxy-D-ribulose 5-phosphate. Reaction R03509.
Step 4: 1-(2-Carboxyphenylamino)-1-deoxy-D-ribulose 5-phosphate <=> Indoleglycerol phosphate. Reaction R03508.
Step 5: Indoleglycerol phosphate <=> L-Tryptophan. L-Serine + Indoleglycerol phosphate <=> L-Tryptophan + D-Glyceraldehyde 3-phosphate + H2O (R02722, EC 4.2.1.20). Catalysed by tryptophan synthase alpha chain: trpA (ACIUZZ_10005).

Glycogen biosynthesis, glucose-1P => glycogen/starch (module M00854, complete in this genome)
Step 1: D-Glucose 1-phosphate <=> UDP-glucose. UTP + D-Glucose 1-phosphate <=> Diphosphate + UDP-glucose (R00289, EC 2.7.7.9). Catalysed by UTP--glucose-1-phosphate uridylyltransferase: galU (ACIUZZ_01130).
Step 2: UDP-glucose <=> Amylose. Reaction R00292.
Step 3: From the substrate of step 1: D-Glucose 1-phosphate <=> ADP-glucose. Reaction R00948.
Step 4: ADP-glucose <=> Amylose. ADP-glucose + Amylose <=> ADP + Amylose (R02421, EC 2.4.1.21). Catalysed by starch synthase: glgA (ACIUZZ_01715).
Step 5: Amylose <=> Starch (R02110, EC 2.4.1.18). Catalysed by 1,4-alpha-glucan branching enzyme: glgB (ACIUZZ_01735).

Cysteine biosynthesis, serine => cysteine (module M00021, complete in this genome)
Step 1: L-Serine <=> O-Acetyl-L-serine. L-Serine + Acetyl-CoA <=> O-Acetyl-L-serine + CoA (R00586, EC 2.3.1.30). Catalysed by serine O-acetyltransferase: epsC (ACIUZZ_18050).
Step 2: O-Acetyl-L-serine + Hydrogen sulfide <=> L-Cysteine. O-Acetyl-L-serine + Hydrogen sulfide <=> L-Cysteine + Acetate (R00897, EC 2.5.1.47). Catalysed by cysteine synthase: ACIUZZ_00430.

Proline biosynthesis, glutamate => proline (module M00015, complete in this genome)
Step 1: L-Glutamate <=> L-Glutamyl 5-phosphate. ATP + L-Glutamate <=> ADP + L-Glutamyl 5-phosphate (R00239, EC 2.7.2.11). Catalysed by glutamate 5-kinase: proB (ACIUZZ_09435).
Step 2: L-Glutamyl 5-phosphate <=> L-Glutamate 5-semialdehyde. Reaction R03313.
Step 3: L-Glutamate 5-semialdehyde <=> (S)-1-Pyrroline-5-carboxylate. L-Glutamate 5-semialdehyde <=> (S)-1-Pyrroline-5-carboxylate + H2O (R03314). Non-enzymatic.
Step 4: (S)-1-Pyrroline-5-carboxylate <=> L-Proline. L-Proline + NADP+ <=> (S)-1-Pyrroline-5-carboxylate + NADPH + H+ (R01251, EC 1.5.1.2). Catalysed by pyrroline-5-carboxylate reductase: proC (ACIUZZ_07935).

dTDP-L-Rha biosynthesis, Glc-1P => dTDP-L-Rha (module M00793, complete in this genome)
Step 1: D-Glucose 1-phosphate <=> dTDP-glucose. Reaction R02328.
Step 2: dTDP-glucose <=> dTDP-4-oxo-6-deoxy-D-glucose. dTDP-glucose <=> dTDP-4-oxo-6-deoxy-D-glucose + H2O (R06513, EC 4.2.1.46). Catalysed by dTDP-glucose 4,6-dehydratase: rfbB (ACIUZZ_01160).
Step 3: dTDP-4-oxo-6-deoxy-D-glucose <=> dTDP-4-dehydro-beta-L-rhamnose. Reaction R06514.
Step 4: dTDP-4-dehydro-beta-L-rhamnose <=> dTDP-L-rhamnose. dTDP-L-rhamnose + NADP+ <=> dTDP-4-dehydro-beta-L-rhamnose + NADPH + H+ (R02777, EC 1.1.1.133). Catalysed by dTDP-4-dehydrorhamnose reductase: rfbD (ACIUZZ_01145).

De novo purine biosynthesis, PRPP + glutamine => IMP (module M00048, partly present)
Step 1: 5-Phospho-alpha-D-ribose 1-diphosphate + L-Glutamine <=> 5-Phosphoribosylamine. 5-Phosphoribosylamine + Diphosphate + L-Glutamate <=> L-Glutamine + 5-Phospho-alpha-D-ribose 1-diphosphate + H2O (R01072, EC 2.4.2.14). Catalysed by amidophosphoribosyltransferase: purF (ACIUZZ_07905).
Step 2: 5-Phosphoribosylamine <=> 5'-Phosphoribosylglycinamide. ATP + 5-Phosphoribosylamine + Glycine <=> ADP + Orthophosphate + 5'-Phosphoribosylglycinamide (R04144, EC 6.3.4.13). Catalysed by phosphoribosylamine---glycine ligase: purD (ACIUZZ_07925).
Step 3: 5'-Phosphoribosylglycinamide <=> 5'-Phosphoribosyl-N-formylglycinamide. 10-Formyltetrahydrofolate + 5'-Phosphoribosylglycinamide <=> Tetrahydrofolate + 5'-Phosphoribosyl-N-formylglycinamide (R04325, EC 2.1.2.2). Catalysed by phosphoribosylglycinamide formyltransferase 1: purN (ACIUZZ_07915).
Step 4: 5'-Phosphoribosyl-N-formylglycinamide <=> 2-(Formamido)-N1-(5'-phosphoribosyl)acetamidine. Reaction R04463.
Step 5: 2-(Formamido)-N1-(5'-phosphoribosyl)acetamidine <=> Aminoimidazole ribotide. ATP + 2-(Formamido)-N1-(5'-phosphoribosyl)acetamidine <=> ADP + Orthophosphate + Aminoimidazole ribotide (R04208, EC 6.3.3.1). Catalysed by phosphoribosylformylglycinamidine cyclo-ligase: purM (ACIUZZ_07910).
Step 6: Aminoimidazole ribotide <=> 5-Carboxyamino-1-(5-phospho-D-ribosyl)imidazole. Reaction R07404.
Step 7: 5-Carboxyamino-1-(5-phospho-D-ribosyl)imidazole <=> 1-(5-Phospho-D-ribosyl)-5-amino-4-imidazolecarboxylate. Reaction R07405.
Step 8: 1-(5-Phospho-D-ribosyl)-5-amino-4-imidazolecarboxylate <=> 1-(5'-Phosphoribosyl)-5-amino-4-(N-succinocarboxamide)-imidazole. ATP + 1-(5-Phospho-D-ribosyl)-5-amino-4-imidazolecarboxylate + L-Aspartate <=> ADP + Orthophosphate + 1-(5'-Phosphoribosyl)-5-amino-4-(N-succinocarboxamide)-imidazole (R04591, EC 6.3.2.6). Catalysed by phosphoribosylaminoimidazole-succinocarboxamide synthase: purC (ACIUZZ_07900).
Step 9: 1-(5'-Phosphoribosyl)-5-amino-4-(N-succinocarboxamide)-imidazole <=> 1-(5'-Phosphoribosyl)-5-amino-4-imidazolecarboxamide. 1-(5'-Phosphoribosyl)-5-amino-4-(N-succinocarboxamide)-imidazole <=> Fumarate + 1-(5'-Phosphoribosyl)-5-amino-4-imidazolecarboxamide (R04559, EC 4.3.2.2). Catalysed by adenylosuccinate lyase: purB (ACIUZZ_09390).
Step 10: 1-(5'-Phosphoribosyl)-5-amino-4-imidazolecarboxamide <=> 1-(5'-Phosphoribosyl)-5-formamido-4-imidazolecarboxamide. 10-Formyltetrahydrofolate + 1-(5'-Phosphoribosyl)-5-amino-4-imidazolecarboxamide <=> Tetrahydrofolate + 1-(5'-Phosphoribosyl)-5-formamido-4-imidazolecarboxamide (R04560, EC 2.1.2.3). Catalysed by phosphoribosylaminoimidazolecarboxamide formyltransferase / IMP cyclohydrolase: purH (ACIUZZ_07920).
Step 11: 1-(5'-Phosphoribosyl)-5-formamido-4-imidazolecarboxamide <=> IMP. IMP + H2O <=> 1-(5'-Phosphoribosyl)-5-formamido-4-imidazolecarboxamide (R01127, EC 3.5.4.10). Catalysed by phosphoribosylaminoimidazolecarboxamide formyltransferase / IMP cyclohydrolase: purH.

Cobalamin biosynthesis, anaerobic, uroporphyrinogen III => sirohydrochlorin => cobyrinate a,c-diamide (module M00924, partly present)
Step 1: Uroporphyrinogen III <=> Precorrin 2. 2 S-Adenosyl-L-methionine + Uroporphyrinogen III <=> 2 S-Adenosyl-L-homocysteine + Precorrin 2 (R03194, EC 2.1.1.107). Catalysed by uroporphyrinogen III methyltransferase / synthase: hemC (ACIUZZ_02500).
Step 2: Precorrin 2 <=> Sirohydrochlorin. Reaction R03947.
Step 3: Sirohydrochlorin <=> Cobalt-sirohydrochlorin. Reaction R05807.
Step 4: Cobalt-sirohydrochlorin <=> Cobalt-factor III. Cobalt-sirohydrochlorin + S-Adenosyl-L-methionine <=> Cobalt-factor III + S-Adenosyl-L-homocysteine (R05808, EC 2.1.1.151). Catalysed by precorrin-2/cobalt-factor-2 C20-methyltransferase: cobI (ACIUZZ_02370).
Step 5: Cobalt-factor III <=> Cobalt-precorrin 4. S-Adenosyl-L-methionine + Cobalt-factor III + Reduced acceptor <=> S-Adenosyl-L-homocysteine + Cobalt-precorrin 4 + Acceptor (R11580, EC 2.1.1.272). Catalysed by precorrin-3B C17-methyltransferase / cobalt-factor III methyltransferase: cobJ (ACIUZZ_02530).
Step 6: Cobalt-precorrin 4 <=> Cobalt-precorrin 5A. Cobalt-precorrin 4 + S-Adenosyl-L-methionine <=> Cobalt-precorrin 5A + S-Adenosyl-L-homocysteine (R05810, EC 2.1.1.271). Catalysed by precorrin-4/cobalt-precorrin-4 C11-methyltransferase: cobM (ACIUZZ_02520).
Step 7: Cobalt-precorrin 5A <=> Cobalt-precorrin 5B. Reaction R07772.
Step 8: Cobalt-precorrin 5B <=> Cobalt-precorrin 6. Cobalt-precorrin 5B + S-Adenosyl-L-methionine <=> Cobalt-precorrin 6 + S-Adenosyl-L-homocysteine (R07773, EC 2.1.1.195). Catalysed by cobalt-precorrin-5B (C1)-methyltransferase: cbiD (ACIUZZ_02375).
Step 9: Cobalt-precorrin 6 <=> Cobalt-dihydro-precorrin 6. Cobalt-precorrin 6 + NADH + H+ <=> Cobalt-dihydro-precorrin 6 + NAD+ (R05812, EC 1.3.1.106). Catalysed by precorrin-6A/cobalt-precorrin-6A reductase: cobK (ACIUZZ_02535), cobK (ACIUZZ_15425).
Step 10: Cobalt-dihydro-precorrin 6 <=> Cobalt-precorrin 7. Reaction R07774.
Step 11: Cobalt-precorrin 7 <=> Cobalt-precorrin 8. Cobalt-precorrin 7 + S-Adenosyl-L-methionine <=> Cobalt-precorrin 8 + S-Adenosyl-L-homocysteine (R07775, EC 2.1.1.289). Catalysed by cobalt-precorrin-7 (C5)-methyltransferase: cbiE (ACIUZZ_02380).
Step 12: Cobalt-precorrin 8 <=> Cobyrinate (R05814, EC 5.4.99.60). Catalysed by precorrin-8X/cobalt-precorrin-8 methylmutase: ACIUZZ_02365.
Step 13: Cobyrinate <=> Cob(II)yrinate a,c diamide. Reaction R05815.

Cobalamin biosynthesis, cobyrinate a,c-diamide => cobalamin (module M00122, partly present)
Step 1: Cob(II)yrinate a,c diamide <=> Adenosyl cobyrinate a,c diamide. Reaction R12184.
Step 2: Adenosyl cobyrinate a,c diamide <=> Adenosyl cobyrinate hexaamide. Reaction R05225.
Step 3: Adenosyl cobyrinate hexaamide <=> Adenosyl cobinamide. ATP + Adenosyl cobyrinate hexaamide + (R)-1-Aminopropan-2-ol <=> ADP + Orthophosphate + Adenosyl cobinamide (R07302, EC 6.3.1.10). Catalysed by adenosylcobinamide-phosphate synthase: cbiB (ACIUZZ_02545).
Step 4: Adenosyl cobinamide <=> Adenosyl cobinamide phosphate. Adenosyl cobinamide + ATP <=> Adenosyl cobinamide phosphate + ADP (R05221, EC 2.7.1.156). Catalysed by adenosylcobinamide kinase / adenosylcobinamide-phosphate guanylyltransferase: cobU (ACIUZZ_02555). Alternatively: Adenosyl cobinamide + GTP <=> Adenosyl cobinamide phosphate + GDP (R06558, EC 2.7.1.156). Catalysed by adenosylcobinamide kinase / adenosylcobinamide-phosphate guanylyltransferase: cobU.
  Alternative to steps 3-4: Adenosyl cobyrinate hexaamide <=> Adenosyl cobinamide phosphate. Adenosyl cobyrinate hexaamide + D-1-Aminopropan-2-ol O-phosphate + ATP <=> Adenosyl cobinamide phosphate + ADP + Orthophosphate (R06529, EC 6.3.1.10). Catalysed by adenosylcobinamide-phosphate synthase: cbiB.
Step 5: Adenosyl cobinamide phosphate <=> Adenosine-GDP-cobinamide. Adenosyl cobinamide phosphate + GTP <=> Adenosine-GDP-cobinamide + Diphosphate (R05222, EC 2.7.7.62). Catalysed by adenosylcobinamide kinase / adenosylcobinamide-phosphate guanylyltransferase: cobU.
Step 6: New starting compound: Dimethylbenzimidazole <=> N1-(5-Phospho-alpha-D-ribosyl)-5,6-dimethylbenzimidazole. Nicotinate D-ribonucleotide + Dimethylbenzimidazole <=> Nicotinate + N1-(5-Phospho-alpha-D-ribosyl)-5,6-dimethylbenzimidazole + H+ (R04148, EC 2.4.2.21). Catalysed by nicotinate-nucleotide--dimethylbenzimidazole phosphoribosyltransferase: cobT (ACIUZZ_01610), cobT (ACIUZZ_13245).
Step 7: N1-(5-Phospho-alpha-D-ribosyl)-5,6-dimethylbenzimidazole <=> alpha-Ribazole. Reaction R04594.
Step 8: Adenosine-GDP-cobinamide + alpha-Ribazole <=> Cobamide coenzyme. Cobamide coenzyme + GMP <=> Adenosine-GDP-cobinamide + alpha-Ribazole (R05223, EC 2.7.8.26). Catalysed by adenosylcobinamide-GDP ribazoletransferase: cobS (ACIUZZ_08800).

Cobalamin biosynthesis, aerobic, uroporphyrinogen III => precorrin 2 => cobyrinate a,c-diamide (module M00925, partly present)
Step 1: Uroporphyrinogen III <=> Precorrin 2. Reaction R03194 (hemC), as in step 1 of module M00924.
Step 2: Precorrin 2 <=> Precorrin 3A. S-Adenosyl-L-methionine + Precorrin 2 <=> S-Adenosyl-L-homocysteine + Precorrin 3A + H+ (R03948, EC 2.1.1.130). Catalysed by precorrin-2/cobalt-factor-2 C20-methyltransferase: cobI.
Step 3: Precorrin 3A <=> Precorrin 3B. Reaction R05217.
Step 4: Precorrin 3B <=> Precorrin 4. S-Adenosyl-L-methionine + Precorrin 3B <=> S-Adenosyl-L-homocysteine + Precorrin 4 (R05180, EC 2.1.1.131). Catalysed by precorrin-3B C17-methyltransferase / cobalt-factor III methyltransferase: cobJ.
Step 5: Precorrin 4 <=> Precorrin 5. S-Adenosyl-L-methionine + Precorrin 4 <=> S-Adenosyl-L-homocysteine + Precorrin 5 (R05181, EC 2.1.1.133). Catalysed by precorrin-4/cobalt-precorrin-4 C11-methyltransferase: cobM.
Step 6: Precorrin 5 <=> Precorrin 6X. Reaction R05219.
Step 7: Precorrin 6X <=> Precorrin 6Y. Precorrin 6Y + NADP+ <=> Precorrin 6X + NADPH + H+ (R05150, EC 1.3.1.54). Catalysed by precorrin-6A/cobalt-precorrin-6A reductase: cobK.
Step 8: Precorrin 6Y <=> Precorrin 8X. Reaction R05149.
Step 9: Precorrin 8X <=> Hydrogenobyrinate (R05177, EC 5.4.99.61). Catalysed by precorrin-8X/cobalt-precorrin-8 methylmutase: ACIUZZ_02365.
Step 10: Hydrogenobyrinate <=> Hydrogenobyrinate a,c diamide. Reaction R05224.
Step 11: Hydrogenobyrinate a,c diamide <=> Cob(II)yrinate a,c diamide. Reaction R05227.

C5 isoprenoid biosynthesis, non-mevalonate pathway (module M00096, partly present)
Step 1: D-Glyceraldehyde 3-phosphate + Pyruvate <=> 1-Deoxy-D-xylulose 5-phosphate. Pyruvate + D-Glyceraldehyde 3-phosphate <=> 1-Deoxy-D-xylulose 5-phosphate + CO2 (R05636, EC 2.2.1.7). Catalysed by 1-deoxy-D-xylulose-5-phosphate synthase: dxs (ACIUZZ_04000).
Step 2: 1-Deoxy-D-xylulose 5-phosphate <=> 2-C-Methyl-D-erythritol 4-phosphate. Reaction R05688.
Step 3: 2-C-Methyl-D-erythritol 4-phosphate <=> 4-(Cytidine 5'-diphospho)-2-C-methyl-D-erythritol. Reaction R05633.
Step 4: 4-(Cytidine 5'-diphospho)-2-C-methyl-D-erythritol <=> 2-Phospho-4-(cytidine 5'-diphospho)-2-C-methyl-D-erythritol. 4-(Cytidine 5'-diphospho)-2-C-methyl-D-erythritol + ATP <=> 2-Phospho-4-(cytidine 5'-diphospho)-2-C-methyl-D-erythritol + ADP (R05634, EC 2.7.1.148). Catalysed by 4-diphosphocytidyl-2-C-methyl-D-erythritol kinase: ispE (ACIUZZ_03490).
Step 5: 2-Phospho-4-(cytidine 5'-diphospho)-2-C-methyl-D-erythritol <=> 2-C-Methyl-D-erythritol 2,4-cyclodiphosphate. 2-Phospho-4-(cytidine 5'-diphospho)-2-C-methyl-D-erythritol <=> 2-C-Methyl-D-erythritol 2,4-cyclodiphosphate + CMP (R05637, EC 4.6.1.12). Catalysed by 2-C-methyl-D-erythritol 2,4-cyclodiphosphate synthase: ispF (ACIUZZ_01815).
Step 6: 2-C-Methyl-D-erythritol 2,4-cyclodiphosphate <=> 1-Hydroxy-2-methyl-2-butenyl 4-diphosphate. 2-C-Methyl-D-erythritol 2,4-cyclodiphosphate + 2 Reduced ferredoxin <=> 1-Hydroxy-2-methyl-2-butenyl 4-diphosphate + H2O + 2 Oxidized ferredoxin (R08689, EC 1.17.7.1). Catalysed by (E)-4-hydroxy-3-methylbut-2-enyl-diphosphate synthase: ispG (ACIUZZ_05255). Alternatively: 1-Hydroxy-2-methyl-2-butenyl 4-diphosphate + H2O + Oxidized flavodoxin <=> 2-C-Methyl-D-erythritol 2,4-cyclodiphosphate + Reduced flavodoxin (R10859, EC 1.17.7.3). Catalysed by (E)-4-hydroxy-3-methylbut-2-enyl-diphosphate synthase: ispG.
Step 7: 1-Hydroxy-2-methyl-2-butenyl 4-diphosphate <=> Isopentenyl diphosphate. Reaction R05884.
Step 8: Isopentenyl diphosphate <=> Dimethylallyl diphosphate. Reaction R01123.

Lysine biosynthesis, DAP dehydrogenase pathway, aspartate => lysine (module M00526, partly present)
Step 1: L-Aspartate <=> 4-Phospho-L-aspartate. ATP + L-Aspartate <=> ADP + 4-Phospho-L-aspartate (R00480, EC 2.7.2.4). Catalysed by aspartate kinase: ACIUZZ_08770.
Step 2: 4-Phospho-L-aspartate <=> L-Aspartate 4-semialdehyde. Reaction R02291.
